A KEGG organism pathway
Organism: Campylobacter jejuni 4031 (Prokaryotes > Bacteria > Campylobacterota > Campylobacter)
The steps and any description are KEGG's general ones. This genome's genes are matched to them by orthology.
Only part of this genome's gene assignments is listed here.

[Reactions]
* L-Aspartate => 4-Phospho-L-aspartate. ATP + L-Aspartate <=> ADP + 4-Phospho-L-aspartate (R00480, EC 2.7.2.4). Catalysed by aspartate kinase: BN867_05910.
* Sulfate => Adenylyl sulfate. ATP + Sulfate <=> Diphosphate + Adenylyl sulfate (R00529, EC 2.7.7.4). Catalysed by sulfate adenylyltransferase: BN867_13970, BN867_15780.
* Pyruvate + L-Aspartate 4-semialdehyde => (2S,4S)-4-Hydroxy-2,3,4,5-tetrahydrodipicolinate. L-Aspartate 4-semialdehyde + Pyruvate <=> (2S,4S)-4-Hydroxy-2,3,4,5-tetrahydrodipicolinate + H2O (R10147, EC 4.3.3.7). Catalysed by 4-hydroxy-tetrahydrodipicolinate synthase: BN867_08070.
* (2S,4S)-4-Hydroxy-2,3,4,5-tetrahydrodipicolinate => 2,3,4,5-Tetrahydrodipicolinate. 2,3,4,5-Tetrahydrodipicolinate + NAD+ + H2O <=> (2S,4S)-4-Hydroxy-2,3,4,5-tetrahydrodipicolinate + NADH + H+ (R04198, EC 1.17.1.8). Catalysed by 4-hydroxy-tetrahydrodipicolinate reductase: BN867_01810.
* (2S,4S)-4-Hydroxy-2,3,4,5-tetrahydrodipicolinate => 2,3,4,5-Tetrahydrodipicolinate. 2,3,4,5-Tetrahydrodipicolinate + NADP+ + H2O <=> (2S,4S)-4-Hydroxy-2,3,4,5-tetrahydrodipicolinate + NADPH + H+ (R04199, EC 1.17.1.8). Catalysed by 4-hydroxy-tetrahydrodipicolinate reductase: BN867_01810.

[Other genes on the map]
* BN867_10110: Aspartate-semialdehyde dehydrogenase [K00133; EC 1.2.1.11]

This pathway is Monobactam biosynthesis - Campylobacter jejuni 4031.
KEGG pathway cjx00261
Class: Metabolism > Biosynthesis of other secondary metabolites
